Pseudomonas_E_qingdaonensis_S5_bc5_testmultiplegenomes (TheMEMOLab/SalmonMicrobialGenomeAtlas_SMGA): Nicotinate and nicotinamide metabolism
Organism: an organism or community that the file does not name
16 reactions and 23 genes.
The model file names no subsystems; reactions are grouped by the subsystem or pathway that their identifiers have in BiGG, VMH, KEGG or MetaCyc, so a group may be only a fragment of its pathway.

reaction | equation | compartment | EC | gene rule | PMID
NAD plus phosphohydrolase | H2O + NAD+ → 2 H+ + AMP + NMN | cytosol | 3.6.1.22, 3.6.1.9 | Pseudomonas_E_qingdaonensis_S5_bc5__testmultiplegenomes.RAST.CDS.2601 or Pseudomonas_E_qingdaonensis_S5_bc5__testmultiplegenomes.RAST.CDS.2600 | -
ATP nicotinamide nucleotide adenylyltransferase | ATP + NMN → Diphosphate + NAD+ | cytosol | 2.7.7.1, 2.7.7.18 | Pseudomonas_E_qingdaonensis_S5_bc5__testmultiplegenomes.RAST.CDS.4397 or Pseudomonas_E_qingdaonensis_S5_bc5__testmultiplegenomes.RAST.CDS.4398 | -
Nicotinamide D ribonucleotide amidohydrolase | H2O + NMN ⇌ Ammonium + Nicotinate D-ribonucleotide | cytosol | 3.5.1.42 | Pseudomonas_E_qingdaonensis_S5_bc5__testmultiplegenomes.RAST.CDS.571 | -
Nicotinate D ribonucleotide diphosphate phosphoribosyltransferase | Diphosphate + Nicotinate D-ribonucleotide ⇌ 5-Phospho-alpha-D-ribose 1-diphosphate + Nicotinate | cytosol | 2.4.2.11 | Pseudomonas_E_qingdaonensis_S5_bc5__testmultiplegenomes.RAST.CDS.5908 | -
nicotinic acid mononucleotide pyrophosphorylase | ATP + H2O + 5-Phospho-alpha-D-ribose 1-diphosphate + Nicotinate → H+ + ADP + Phosphate + Diphosphate + Nicotinate D-ribonucleotide | cytosol | 2.4.2.11, 6.3.4.21 | Pseudomonas_E_qingdaonensis_S5_bc5__testmultiplegenomes.RAST.CDS.5908 | -
ATP nicotinamide nucleotide adenylyltransferase | ATP + Nicotinate D-ribonucleotide ⇌ Diphosphate + Deamino-NAD+ | cytosol | 2.7.7.1, 2.7.7.18 | Pseudomonas_E_qingdaonensis_S5_bc5__testmultiplegenomes.RAST.CDS.4398 or Pseudomonas_E_qingdaonensis_S5_bc5__testmultiplegenomes.RAST.CDS.4397 | -
deamido NAD plus ammonia ligase AMP forming | ATP + Ammonium + Deamino-NAD+ → 2 H+ + Diphosphate + AMP + NAD+ | cytosol | 6.3.1.5, 6.3.5.1 | Pseudomonas_E_qingdaonensis_S5_bc5__testmultiplegenomes.RAST.CDS.5907 | -
Nicotinate D ribonucleotide phosphohydrolase | H2O + Nicotinate D-ribonucleotide → Phosphate + Nicotinate D-ribonucleoside | cytosol | 3.1.3.5 | Pseudomonas_E_qingdaonensis_S5_bc5__testmultiplegenomes.RAST.CDS.1252 or (Pseudomonas_E_qingdaonensis_S5_bc5__testmultiplegenomes.RAST.CDS.4944 or Pseudomonas_E_qingdaonensis_S5_bc5__testmultiplegenomes.RAST.CDS.4945) | -
Nicotinate nucleotide pyrophosphate phosphoribosyltransferase carboxylating | H+ + 5-Phospho-alpha-D-ribose 1-diphosphate + Quinolinate → Diphosphate + CO2 + Nicotinate D-ribonucleotide | cytosol | 2.4.2.19 | Pseudomonas_E_qingdaonensis_S5_bc5__testmultiplegenomes.RAST.CDS.6309 | -
Nicotinamide ribonucleotide phosphohydrolase | H2O + NMN → Phosphate + N Ribosylnicotinamide | cytosol | 3.1.3.5 | Pseudomonas_E_qingdaonensis_S5_bc5__testmultiplegenomes.RAST.CDS.1252 | -
ATP N ribosylnicotinamide 5 phosphotransferase | ATP + N Ribosylnicotinamide → H+ + ADP + NMN | cytosol | 2.7.1.22 | Pseudomonas_E_qingdaonensis_S5_bc5__testmultiplegenomes.RAST.CDS.2169 | -
ATP NAD plus 2 phosphotransferase | ATP + NAD+ ⇌ H+ + ADP + NADP+ | cytosol | 2.7.1.23 | Pseudomonas_E_qingdaonensis_S5_bc5__testmultiplegenomes.RAST.CDS.3261 or Pseudomonas_E_qingdaonensis_S5_bc5__testmultiplegenomes.RAST.CDS.3260 | -
NADPH NAD plus oxidoreductase | NAD+ + NADPH → NADH + NADP+ | cytosol | 1.6.1.1, 1.6.1.2, 1.6.1.3 | Pseudomonas_E_qingdaonensis_S5_bc5__testmultiplegenomes.RAST.CDS.5429 or (Pseudomonas_E_qingdaonensis_S5_bc5__testmultiplegenomes.RAST.CDS.3135 or Pseudomonas_E_qingdaonensis_S5_bc5__testmultiplegenomes.RAST.CDS.3134) or Pseudomonas_E_qingdaonensis_S5_bc5__testmultiplegenomes.RAST.CDS.5430 or Pseudomonas_E_qingdaonensis_S5_bc5__testmultiplegenomes.RAST.CDS.5428 | -
L aspartate oxygen oxidoreductase | O2 + L-Aspartate → H+ + Hydrogen peroxide + Iminoaspartate | cytosol | 1.4.3.16 | Pseudomonas_E_qingdaonensis_S5_bc5__testmultiplegenomes.RAST.CDS.3825 | -
glycerone phosphate iminosuccinate alkyltransferase cyclizing | Iminoaspartate + Dihydroxyacetone phosphate → 2 H2O + Phosphate + Quinolinate | cytosol | 2.5.1.72 | Pseudomonas_E_qingdaonensis_S5_bc5__testmultiplegenomes.RAST.CDS.677 | -
Nicotinamide amidohydrolase | H2O + Nicotinamide → Ammonium + Nicotinate | cytosol | 3.5.1.19, 3.5.1.4 | Pseudomonas_E_qingdaonensis_S5_bc5__testmultiplegenomes.RAST.CDS.450 or Pseudomonas_E_qingdaonensis_S5_bc5__testmultiplegenomes.RAST.CDS.449 | -

Genes: Pseudomonas_E_qingdaonensis_S5_bc5__testmultiplegenomes.RAST.CDS.2601, Pseudomonas_E_qingdaonensis_S5_bc5__testmultiplegenomes.RAST.CDS.2600, Pseudomonas_E_qingdaonensis_S5_bc5__testmultiplegenomes.RAST.CDS.3261, Pseudomonas_E_qingdaonensis_S5_bc5__testmultiplegenomes.RAST.CDS.3260, Pseudomonas_E_qingdaonensis_S5_bc5__testmultiplegenomes.RAST.CDS.5429, Pseudomonas_E_qingdaonensis_S5_bc5__testmultiplegenomes.RAST.CDS.3135, Pseudomonas_E_qingdaonensis_S5_bc5__testmultiplegenomes.RAST.CDS.3134, Pseudomonas_E_qingdaonensis_S5_bc5__testmultiplegenomes.RAST.CDS.5430, Pseudomonas_E_qingdaonensis_S5_bc5__testmultiplegenomes.RAST.CDS.5428, Pseudomonas_E_qingdaonensis_S5_bc5__testmultiplegenomes.RAST.CDS.4397, Pseudomonas_E_qingdaonensis_S5_bc5__testmultiplegenomes.RAST.CDS.4398, Pseudomonas_E_qingdaonensis_S5_bc5__testmultiplegenomes.RAST.CDS.5907, Pseudomonas_E_qingdaonensis_S5_bc5__testmultiplegenomes.RAST.CDS.3825, Pseudomonas_E_qingdaonensis_S5_bc5__testmultiplegenomes.RAST.CDS.450, Pseudomonas_E_qingdaonensis_S5_bc5__testmultiplegenomes.RAST.CDS.449, Pseudomonas_E_qingdaonensis_S5_bc5__testmultiplegenomes.RAST.CDS.5908, Pseudomonas_E_qingdaonensis_S5_bc5__testmultiplegenomes.RAST.CDS.571, Pseudomonas_E_qingdaonensis_S5_bc5__testmultiplegenomes.RAST.CDS.1252, Pseudomonas_E_qingdaonensis_S5_bc5__testmultiplegenomes.RAST.CDS.2169, Pseudomonas_E_qingdaonensis_S5_bc5__testmultiplegenomes.RAST.CDS.4944, Pseudomonas_E_qingdaonensis_S5_bc5__testmultiplegenomes.RAST.CDS.4945, Pseudomonas_E_qingdaonensis_S5_bc5__testmultiplegenomes.RAST.CDS.6309, Pseudomonas_E_qingdaonensis_S5_bc5__testmultiplegenomes.RAST.CDS.677